Carbon fixation in photosynthetic organisms in Streptococcus equi subsp. equi (strain 4047)
Subsystem of Path2Models BMID000000140215, a genome-scale metabolic model of Streptococcus equi subsp. equi (strain 4047). It holds 15 reactions and 12 genes.
The model assigns no subsystems; reactions are grouped by the KEGG pathway of their KEGG reaction, so a group may be only a fragment of its pathway. Arrows are two-way because the pipeline did not curate directions.

reaction | equation | compartment | EC | gene rule | PMID
MNXR2184_i: D-fructose-1,6-bisphosphate D-glyceraldehyde-3-phosphate-lyase (glycerone-phosphate-forming) | D-fructofuranose 1,6-bisphosphate(4-) <=> D-glyceraldehyde 3-phosphate + glycerone phosphate | intracellular | 4.1.2.13 | SEQ_1943 | -
MNXR2549_i: D-glyceraldehyde-3-phosphate:NAD+ oxidoreductase (phosphorylating) | H(+) + NADH(2-) + 3-phosphonato-D-glyceroyl phosphate(4-) <=> D-glyceraldehyde 3-phosphate + NAD(+) + phosphate | intracellular | 1.2.1.12, 1.2.1.13, 1.2.1.59 | SEQ_0345 | -
MNXR5115_i: D-glyceraldehyde-3-phosphate aldose-ketose-isomerase | glycerone phosphate <=> D-glyceraldehyde 3-phosphate | intracellular | 5.3.1.1 | SEQ_1503 | -
MNXR56324_i: Sedoheptulose-7-phosphate:D-glyceraldehyde-3-phosphate glycolaldehyde transferase | sedoheptulose 7-phosphate(2-) + D-glyceraldehyde 3-phosphate <=> D-xylulose 5-phosphate(2-) + D-ribose 5-phosphate | intracellular | 2.2.1.1 | SEQ_0125 or SEQ_0126 or SEQ_1818 | -
MNXR55894_i: D-ribose-5-phosphate aldose-ketose-isomerase | D-ribulose 5-phosphate(2-) <=> D-ribose 5-phosphate | intracellular | 5.3.1.20, 5.3.1.6 | SEQ_1356 | -
MNXR4653_i: D-Ribulose-5-phosphate 3-epimerase | D-xylulose 5-phosphate(2-) <=> D-ribulose 5-phosphate(2-) | intracellular | 5.1.3.1 | SEQ_0334 | -
MNXR35646_i: D-Fructose 6-phosphate:D-glyceraldehyde-3-phosphate glycolaldehyde transferase | D-xylulose 5-phosphate(2-) + D-erythrose 4-phosphate(2-) <=> D-glyceraldehyde 3-phosphate + beta-D-fructofuranose 6-phosphate(2-) | intracellular | 2.2.1.1 | SEQ_0125 or SEQ_0126 or SEQ_1818 | -
MNXR2550_i: D-glyceraldehyde-3-phosphate:NADP+ oxidoreductase (phosphorylating) | H(+) + 3-phosphonato-D-glyceroyl phosphate(4-) + NADPH <=> NADP(+) + D-glyceraldehyde 3-phosphate + phosphate | intracellular | 1.2.1.13, 1.2.1.59 | SEQ_0345 | -
MNXR39683_i: D-Fructose-1,6-bisphosphate 1-phosphohydrolase | H2O + D-fructofuranose 1,6-bisphosphate(4-) <=> beta-D-fructofuranose 6-phosphate(2-) + phosphate | intracellular | 3.1.3.11 | SEQ_1011 | -
MNXR2186_i: Sedoheptulose 1,7-bisphosphate D-glyceraldehyde-3-phosphate-lyase | D-erythrose 4-phosphate(2-) + glycerone phosphate <=> sedoheptulose 1,7-bisphosphate(4-) | intracellular | 4.1.2.-, 4.1.2.13 | SEQ_1943 | -
MNXR4189_i: ATP:3-phospho-D-glycerate 1-phosphotransferase | 3-phosphonato-D-glyceroyl phosphate(4-) + ADP <=> 3-phospho-D-glycerate + ATP | intracellular | 2.7.2.3 | SEQ_0347 | -
MNXR32635_i: L-Alanine:2-oxoglutarate aminotransferase | pyruvate + L-glutamate <=> 2-oxoglutarate + L-alanine zwitterion | intracellular | 2.6.1.2 | SEQ_0458 | -
MNXR32641_i: L-Aspartate:2-oxoglutarate aminotransferase | oxaloacetate + L-glutamate <=> 2-oxoglutarate + L-aspartate(1-) | intracellular | 2.6.1.1 | SEQ_0458 | -
MNXR4381_i: phosphate:oxaloacetate carboxy-lyase (adding phosphate;phosphoenolpyruvate-forming) | H(+) + oxaloacetate + phosphate <=> CO(2) + H2O + phosphoenolpyruvate | intracellular | 4.1.1.31 | SEQ_0776 | -
MNXR4383_i: ATP:oxaloacetate carboxy-lyase (transphosphorylating;phosphoenolpyruvate-forming) | CO(2) + ADP + phosphoenolpyruvate <=> ATP + oxaloacetate | intracellular | 4.1.1.49 | SEQ_0776 | -

Genes: SEQ_1943, SEQ_0345, SEQ_1503, SEQ_0347, SEQ_0125, SEQ_0126, SEQ_1818, SEQ_1356, SEQ_0334, SEQ_0458, SEQ_0776, SEQ_1011